A KEGG organism pathway
Organism: Helicobacter pylori 2017 (Prokaryotes > Bacteria > Campylobacterota > Helicobacter)
Derived from the reference map by orthology, which does not show that the pathway is active here.
Only part of this genome's gene assignments is listed here. (part 4 of 4)

[Further reactions]
  GTP <=> Guanosine 3'-diphosphate 5'-triphosphate. ATP + GTP <=> AMP + Guanosine 3'-diphosphate 5'-triphosphate (R00429, EC 2.7.6.5). Catalysed by GTP diphosphokinase / guanosine-3',5'-bis(diphosphate) 3'-diphosphatase: spoT1a (hp2017_07581).
  Guanosine 3'-diphosphate 5'-triphosphate <=> Guanosine 3',5'-bis(diphosphate). Guanosine 3'-diphosphate 5'-triphosphate + H2O <=> Guanosine 3',5'-bis(diphosphate) + Orthophosphate (R03409, EC 3.6.1.11, 3.6.1.40). Catalysed by exopolyphosphatase / guanosine-5'-triphosphate,3'-diphosphate pyrophosphatase: gppA (hp2017_0285).
  Guanosine 3',5'-bis(diphosphate) <=> GDP. Guanosine 3',5'-bis(diphosphate) + H2O <=> GDP + Diphosphate (R00336, EC 3.1.7.2). Catalysed by GTP diphosphokinase / guanosine-3',5'-bis(diphosphate) 3'-diphosphatase: spoT1a.
  3',5'-Cyclic GMP <=> GMP. 3',5'-Cyclic GMP + H2O <=> GMP (R01234, EC 3.1.4.17). Catalysed by 3',5'-cyclic-nucleotide phosphodiesterase: hp2017_0410.
  Guanine <=> GMP. GMP + Diphosphate <=> Guanine + 5-Phospho-alpha-D-ribose 1-diphosphate (R01229, EC 2.4.2.22). Catalysed by xanthine phosphoribosyltransferase: gpt (hp2017_0717).
  Xanthine <=> Xanthosine 5'-phosphate. Xanthosine 5'-phosphate + Diphosphate <=> Xanthine + 5-Phospho-alpha-D-ribose 1-diphosphate (R02142, EC 2.4.2.22). Catalysed by xanthine phosphoribosyltransferase: gpt.
  Xanthosine 5'-phosphate <=> Xanthosine. Xanthosine 5'-phosphate + H2O <=> Xanthosine + Orthophosphate (R02719, EC 3.1.3.5). Catalysed by 5'/3'-nucleotidase: surE.
  Xanthosine <=> Xanthine. Xanthosine + Orthophosphate <=> Xanthine + alpha-D-Ribose 1-phosphate (R02297, EC 2.4.2.1). Catalysed by purine-nucleoside phosphorylase: deoD.
  Deoxyguanosine <=> dGMP. dGMP + H2O <=> Deoxyguanosine + Orthophosphate (R01968, EC 3.1.3.5). Catalysed by 5'/3'-nucleotidase: surE.
  Deoxyguanosine <=> Guanine. Deoxyguanosine + Orthophosphate <=> Guanine + 2-Deoxy-D-ribose 1-phosphate (R01969, EC 2.4.2.1). Catalysed by purine-nucleoside phosphorylase: deoD.
  Tetrahydrofolate <=> 10-Formyltetrahydrofolate. L-Methionyl-tRNA + 10-Formyltetrahydrofolate <=> Tetrahydrofolate + N-Formylmethionyl-tRNA (R03940, EC 2.1.2.9). Catalysed by methionyl-tRNA formyltransferase: fmt (hp2017_1094).
  Adenylyl sulfate <=> P1,P4-Bis(5'-adenosyl)tetraphosphate. Adenylyl sulfate + ATP <=> Sulfate + P1,P4-Bis(5'-adenosyl)tetraphosphate (R01618, EC 2.7.7.53). Catalysed by ATP adenylyltransferase: hp2017_0723.
  Adenosine <=> Adenine. Adenosine + Orthophosphate <=> Adenine + alpha-D-Ribose 1-phosphate (R01561, EC 2.4.2.1). Catalysed by purine-nucleoside phosphorylase: deoD.
  AMP <=> Adenine. AMP + Diphosphate <=> Adenine + 5-Phospho-alpha-D-ribose 1-diphosphate (R00190, EC 2.4.2.7). Catalysed by adenine phosphoribosyltransferase: apt (hp2017_0559).
  P1,P4-Bis(5'-adenosyl)tetraphosphate <=> ADP. ADP + ATP <=> Orthophosphate + P1,P4-Bis(5'-adenosyl)tetraphosphate (R00126, EC 2.7.7.53). Catalysed by ATP adenylyltransferase: hp2017_0723.
  3',5'-Cyclic AMP <=> AMP. 3',5'-Cyclic AMP + H2O <=> AMP (R00191, EC 3.1.4.17). Catalysed by 3',5'-cyclic-nucleotide phosphodiesterase: hp2017_0410.
  dADP <=> dAMP. ATP + dAMP <=> ADP + dADP (R01547, EC 2.7.4.3). Catalysed by adenylate kinase: adk.
  dAMP <=> Deoxyadenosine. dAMP + H2O <=> Deoxyadenosine + Orthophosphate (R02088, EC 3.1.3.5). Catalysed by 5'/3'-nucleotidase: surE.
  Deoxyadenosine <=> Adenine. Deoxyadenosine + Orthophosphate <=> Adenine + 2-Deoxy-D-ribose 1-phosphate (R02557, EC 2.4.2.1). Catalysed by purine-nucleoside phosphorylase: deoD.
  1-(5'-Phosphoribosyl)-5-amino-4-imidazolecarboxamide <=> 5-Amino-4-imidazolecarboxyamide. 1-(5'-Phosphoribosyl)-5-amino-4-imidazolecarboxamide + Diphosphate <=> 5-Amino-4-imidazolecarboxyamide + 5-Phospho-alpha-D-ribose 1-diphosphate (R04378, EC 2.4.2.7). Catalysed by adenine phosphoribosyltransferase: apt.
  Hypoxanthine <=> Deoxyinosine. Deoxyinosine + Orthophosphate <=> Hypoxanthine + 2-Deoxy-D-ribose 1-phosphate (R02748, EC 2.4.2.1). Catalysed by purine-nucleoside phosphorylase: deoD.
  IMP <=> GMP. IMP + Ammonia + NADP+ <=> GMP + NADPH + H+ (R01134, EC 1.7.1.7). Catalysed by GMP reductase: guaC (hp2017_0835).
  Dimethylallyl diphosphate <=> tRNA containing 6-isopentenyladenosine. Dimethylallyl diphosphate + tRNA adenine <=> Diphosphate + tRNA containing 6-isopentenyladenosine (R01122, EC 2.5.1.75). Catalysed by tRNA dimethylallyltransferase: miaB (hp2017_1352).
  D-Fructose 1-phosphate <=> Glycerone phosphate. D-Fructose 1-phosphate <=> Glycerone phosphate + D-Glyceraldehyde (R02568, EC 4.1.2.13). Catalysed by fructose-bisphosphate aldolase, class II: fba.
  beta-D-Glucose <=> beta-D-Glucose 6-phosphate. ATP + beta-D-Glucose <=> ADP + beta-D-Glucose 6-phosphate (R01600, EC 2.7.1.2). Catalysed by glucokinase: glk.
  CMP <=> Cytidine. CMP + H2O <=> Cytidine + Orthophosphate (R00511, EC 3.1.3.5). Catalysed by 5'/3'-nucleotidase: surE.
  dCTP <=> dUTP. dCTP + H2O <=> dUTP + Ammonia (R02325, EC 3.5.4.13). Catalysed by dCTP deaminase: dcd (hp2017_1035).
  dUDP <=> dUMP. ATP + dUMP <=> ADP + dUDP (R02098, EC 2.7.4.9). Catalysed by dTMP kinase: kthY.
  L-Serine <=> Dehydroalanine. L-Serine <=> Dehydroalanine + H2O (R00590, EC 4.3.1.17). Catalysed by L-serine dehydratase: sdaB.
  L-Serine <=> 5,10-Methylenetetrahydromethanopterin. L-Serine + 5,6,7,8-Tetrahydromethanopterin <=> 5,10-Methylenetetrahydromethanopterin + Glycine + H2O (R09099, EC 2.1.2.1). Catalysed by glycine hydroxymethyltransferase: glyA.
  Uroporphyrinogen I <=> Coproporphyrinogen I. Uroporphyrinogen I <=> Coproporphyrinogen I + 4 CO2 (R04972, EC 4.1.1.37). Catalysed by uroporphyrinogen decarboxylase: hemE.
  Hydroxyproline <=> L-1-Pyrroline-3-hydroxy-5-carboxylate. Hydroxyproline + NAD+ <=> L-1-Pyrroline-3-hydroxy-5-carboxylate + NADH + H+ (R03291, EC 1.5.1.2). Catalysed by pyrroline-5-carboxylate reductase: proC.
  Hydroxyproline <=> L-1-Pyrroline-3-hydroxy-5-carboxylate. Hydroxyproline + NADP+ <=> L-1-Pyrroline-3-hydroxy-5-carboxylate + NADPH + H+ (R03293, EC 1.5.1.2). Catalysed by pyrroline-5-carboxylate reductase: proC.
  alpha-D-Ribose 1-phosphate <=> D-Ribose 5-phosphate (R01057, EC 5.4.2.2, 5.4.2.7). Catalysed by phosphopentomutase: hp2017_1135; phosphomannomutase / phosphoglucomutase: hp2017_1233.
  UMP <=> Uridine. UMP + H2O <=> Uridine + Orthophosphate (R00963, EC 3.1.3.5). Catalysed by 5'/3'-nucleotidase: surE.
  Thiamin diphosphate <=> Thiamin triphosphate. Thiamin diphosphate + ADP <=> Thiamin triphosphate + AMP (R11319, EC 2.7.4.3). Catalysed by adenylate kinase: adk.
  2-Polyprenyl-6-methoxy-1,4-benzoquinone <=> 2-Polyprenyl-3-methyl-6-methoxy-1,4-benzoquinone. 2-Polyprenyl-6-methoxy-1,4-benzoquinone + S-Adenosyl-L-methionine <=> 2-Polyprenyl-3-methyl-6-methoxy-1,4-benzoquinone + S-Adenosyl-L-homocysteine (R08774). Catalysed by demethylmenaquinone methyltransferase / 2-methoxy-6-polyprenyl-1,4-benzoquinol methylase: ubiE.
  meso-2,6-Diaminoheptanedioate <=> UDP-N-acetylmuramoyl-L-alanyl-gamma-D-glutamyl-meso-2,6-diaminopimelate. ATP + UDP-N-acetylmuramoyl-L-alanyl-D-glutamate + meso-2,6-Diaminoheptanedioate <=> ADP + Orthophosphate + UDP-N-acetylmuramoyl-L-alanyl-gamma-D-glutamyl-meso-2,6-diaminopimelate (R02788, EC 6.3.2.13). Catalysed by UDP-N-acetylmuramoyl-L-alanyl-D-glutamate--2,6-diaminopimelate ligase: murE2 (hp2017_1428).
  UDP-N-acetylmuramoyl-L-alanyl-gamma-D-glutamyl-meso-2,6-diaminopimelate <=> UDP-N-acetylmuramoyl-L-alanyl-D-glutamyl-6-carboxy-L-lysyl-D-alanyl-D-alanine. ATP + UDP-N-acetylmuramoyl-L-alanyl-gamma-D-glutamyl-meso-2,6-diaminopimelate + D-Alanyl-D-alanine <=> ADP + Orthophosphate + UDP-N-acetylmuramoyl-L-alanyl-D-glutamyl-6-carboxy-L-lysyl-D-alanyl-D-alanine (R04617, EC 6.3.2.10). Catalysed by UDP-N-acetylmuramoyl-tripeptide--D-alanyl-D-alanine ligase: murE1 (hp2017_0722).
  UDP-N-acetylmuramoyl-L-alanyl-D-glutamyl-6-carboxy-L-lysyl-D-alanyl-D-alanine <=> Undecaprenyl-diphospho-N-acetylmuramoyl-L-alanyl-D-glutamyl-meso-2,6-diaminopimeloyl-D-alanyl-D-alanine. UDP-N-acetylmuramoyl-L-alanyl-D-glutamyl-6-carboxy-L-lysyl-D-alanyl-D-alanine + di-trans,poly-cis-Undecaprenyl phosphate <=> UMP + Undecaprenyl-diphospho-N-acetylmuramoyl-L-alanyl-D-glutamyl-meso-2,6-diaminopimeloyl-D-alanyl-D-alanine (R05630, EC 2.7.8.13). Catalysed by phospho-N-acetylmuramoyl-pentapeptide-transferase: mraY (hp2017_0472).
  Undecaprenyl-diphospho-N-acetylmuramoyl-L-alanyl-D-glutamyl-meso-2,6-diaminopimeloyl-D-alanyl-D-alanine <=> Undecaprenyl-diphospho-N-acetylmuramoyl-(N-acetylglucosamine)-L-alanyl-D-glutamyl-meso-2,6-diaminopimeloyl-D-alanyl-D-alanine. Undecaprenyl-diphospho-N-acetylmuramoyl-L-alanyl-D-glutamyl-meso-2,6-diaminopimeloyl-D-alanyl-D-alanine + UDP-N-acetyl-alpha-D-glucosamine <=> Undecaprenyl-diphospho-N-acetylmuramoyl-(N-acetylglucosamine)-L-alanyl-D-glutamyl-meso-2,6-diaminopimeloyl-D-alanyl-D-alanine + UDP (R05032, EC 2.4.1.227). Catalysed by UDP-N-acetylglucosamine--N-acetylmuramyl-(pentapeptide) pyrophosphoryl-undecaprenol N-acetylglucosamine transferase: murG (hp2017_1109).
  (Indol-3-yl)acetamide <=> Indole-3-acetate. (Indol-3-yl)acetamide + H2O <=> Indole-3-acetate + Ammonia (R03096, EC 3.5.1.4). Catalysed by amidase: amiE.
  3-Hydroxyanthranilate <=> Cinnavalininate. 2 3-Hydroxyanthranilate + 4 Oxygen <=> Cinnavalininate + 2 Superoxide + 2 Hydrogen peroxide + 2 H+ (R02670, EC 1.11.1.6). Catalysed by catalase: katA1 (hp2017_0465), katA2 (hp2017_0856).
  Nicotinate D-ribonucleotide <=> Nicotinate D-ribonucleoside. Nicotinate D-ribonucleotide + H2O <=> Nicotinate D-ribonucleoside + Orthophosphate (R03346, EC 3.1.3.5). Catalysed by 5'/3'-nucleotidase: surE.
  Nicotinate D-ribonucleoside <=> Nicotinate. Nicotinate D-ribonucleoside + Orthophosphate <=> Nicotinate + alpha-D-Ribose 1-phosphate + H+ (R02295, EC 2.4.2.1). Catalysed by purine-nucleoside phosphorylase: deoD.
  NAD+ <=> NADP+. ATP + NAD+ <=> ADP + NADP+ (R00104, EC 2.7.1.23). Catalysed by NAD+ kinase: hp2017_1474.
  NAD+ <=> Nicotinamide. NAD+ + Histone N6-acetyl-L-lysine + H2O <=> Nicotinamide + Histone-L-lysine + O-Acetyl-ADP-ribose + H+ (R10633, EC 2.3.1.286). Catalysed by NAD-dependent protein deacetylase/lipoamidase: hp2017_1217.
  NAD+ <=> Nicotinamide. NAD+ + Protein N6-acetyl-L-lysine + H2O <=> Nicotinamide + Protein lysine + O-Acetyl-ADP-ribose + H+ (R10634, EC 2.3.1.286). Catalysed by NAD-dependent protein deacetylase/lipoamidase: hp2017_1217.
  dGDP <=> dGMP. ATP + dGMP <=> ADP + dGDP (R02090, EC 2.7.4.8). Catalysed by guanylate kinase: gmk.
  L-Alanine <=> Pyruvate. L-Alanine + NAD+ + H2O <=> Pyruvate + Ammonia + NADH + H+ (R00396, EC 1.4.1.1). Catalysed by alanine dehydrogenase: ald (hp2017_1470).
  L-Alanine <=> D-Alanine (R00401, EC 5.1.1.1). Catalysed by alanine racemase: alr (hp2017_0924).
  4-Guanidinobutanamide <=> 4-Guanidinobutanoate. 4-Guanidinobutanamide + H2O <=> 4-Guanidinobutanoate + Ammonia (R03180, EC 3.5.1.4). Catalysed by amidase: amiE.
  Indole <=> L-Tryptophan. L-Serine + Indole <=> L-Tryptophan + H2O (R00674, EC 4.2.1.20). Catalysed by tryptophan synthase alpha chain: trpA; tryptophan synthase beta chain: trpB.
  O-Phospho-L-serine <=> L-Cysteine. O-Phospho-L-serine + Hydrogen sulfide <=> L-Cysteine + Orthophosphate (R07274, EC 2.5.1.47). Catalysed by cysteine synthase: hp2017_0113.
  Thiamine <=> 5-(2-Hydroxyethyl)-4-methylthiazole + 4-Amino-5-hydroxymethyl-2-methylpyrimidine. Thiamine + H2O <=> 4-Amino-5-hydroxymethyl-2-methylpyrimidine + 5-(2-Hydroxyethyl)-4-methylthiazole + H+ (R02133, EC 3.5.99.2). Catalysed by thiaminase (transcriptional activator TenA): hp2017_1245.
  4-Amino-5-aminomethyl-2-methylpyrimidine <=> 4-Amino-5-hydroxymethyl-2-methylpyrimidine. 4-Amino-5-aminomethyl-2-methylpyrimidine + H2O <=> 4-Amino-5-hydroxymethyl-2-methylpyrimidine + Ammonia (R09993, EC 3.5.99.2). Catalysed by thiaminase (transcriptional activator TenA): hp2017_1245.
  Thymidine <=> dTMP. dTMP + H2O <=> Thymidine + Orthophosphate (R01569, EC 3.1.3.5). Catalysed by 5'/3'-nucleotidase: surE.
  7,8-Diaminononanoate <=> 8-Amino-7-(carboxyamino)nonanoate. 7,8-Diaminononanoate + CO2 <=> 8-Amino-7-(carboxyamino)nonanoate (R12933, EC 6.3.3.3). Catalysed by dethiobiotin synthetase: bioD.
  Biotin <=> Biotinyl-5'-AMP. ATP + Biotin <=> Diphosphate + Biotinyl-5'-AMP (R01074, EC 6.3.4.15). Catalysed by BirA family transcriptional regulator, biotin operon repressor / biotin---[acetyl-CoA-carboxylase] ligase: hp2017_1093.
  Biotinyl-5'-AMP <=> Holo-[carboxylase]. Biotinyl-5'-AMP + Apo-[carboxylase] <=> AMP + Holo-[carboxylase] (R05145, EC 6.3.4.15). Catalysed by BirA family transcriptional regulator, biotin operon repressor / biotin---[acetyl-CoA-carboxylase] ligase: hp2017_1093.
  Urea <=> HCO3-. Urea + 2 H2O <=> HCO3- + 2 Ammonia (R13420, EC 3.5.1.5). Catalysed by urease subunit alpha: ureA (hp2017_0075); urease subunit gamma/beta: ureB (hp2017_0076).
  HCO3- <=> CO2. HCO3- + H+ <=> CO2 + H2O (R10092, EC 4.2.1.1). Catalysed by carbonic anhydrase: icfA1 (hp2017_0004); carbonic anhydrase: icfA2 (hp2017_1144).
  Reduced FMN <=> Prenylated FMNH2. Dimethylallyl phosphate + Reduced FMN <=> Prenylated FMNH2 + Orthophosphate (R11225, EC 2.5.1.129). Catalysed by flavin prenyltransferase: ubiX.
  Trimethylamine <=> Trimethylamine N-oxide. Trimethylamine + 2 Ferricytochrome c + H2O <=> Trimethylamine N-oxide + 2 Ferrocytochrome c + 2 H+ (R02560, EC 1.7.2.3). Catalysed by trimethylamine-N-oxide reductase (cytochrome c): hp2017_0999.
  Molybdoenzyme molybdenum cofactor <=> Guanylyl molybdenum cofactor. Molybdoenzyme molybdenum cofactor + GTP <=> Guanylyl molybdenum cofactor + Diphosphate (R11581, EC 2.7.7.77). Catalysed by molybdenum cofactor guanylyltransferase: mobA (hp2017_0752).
  Propanoate <=> Propanoyl phosphate. ATP + Propanoate <=> ADP + Propanoyl phosphate (R01353, EC 2.7.2.1). Catalysed by acetate kinase: ackA.
  Agmatine <=> N-Carbamoylputrescine. Agmatine + H2O <=> N-Carbamoylputrescine + Ammonia (R01416, EC 3.5.3.12). Catalysed by agmatine deiminase: hp2017_0051.
  N-Carbamoylputrescine <=> Putrescine. N-Carbamoylputrescine + H2O <=> Putrescine + CO2 + Ammonia (R01152, EC 3.5.1.53). Catalysed by N-carbamoylputrescine amidase: hp2017_0738.
  Agmatine <=> N1-[(S)-3-amino-3-carboxypropyl]agmatine. N1-[(S)-3-amino-3-carboxypropyl]agmatine + NADP+ + H2O <=> Agmatine + L-Aspartate 4-semialdehyde + NADPH + H+ (R13291, EC 1.5.1.55). Catalysed by carboxyaminopropylagmatine dehydrogenase: hp2017_1442.
  N1-[(S)-3-amino-3-carboxypropyl]agmatine <=> N1-(3-Aminopropyl)agmatine. N1-[(S)-3-amino-3-carboxypropyl]agmatine <=> N1-(3-Aminopropyl)agmatine + CO2 (R13284, EC 4.1.1.127). Catalysed by carboxyaminopropylagmatine decarboxylase: nspC (hp2017_0022).
  N-Methylhydantoin <=> N-Carbamoylsarcosine. ATP + N-Methylhydantoin + 2 H2O <=> ADP + Orthophosphate + N-Carbamoylsarcosine (R03187, EC 3.5.2.14). Catalysed by N-methylhydantoinase B: hp2017_06782.
  L-Glutamate 5-semialdehyde <=> L-Glutamate. L-Glutamate 5-semialdehyde + NAD+ + H2O <=> L-Glutamate + NADH + H+ (R00245, EC 1.2.1.88). Catalysed by RHH-type transcriptional regulator, proline utilization regulon repressor / proline dehydrogenase / delta 1-pyrroline-5-carboxylate dehydrogenase: hp2017_0057.
  sn-Glycerol 3-phosphate <=> Glycerone phosphate. sn-Glycerol 3-phosphate + NAD+ <=> Glycerone phosphate + NADH + H+ (R00842, EC 1.1.1.94). Catalysed by glycerol-3-phosphate dehydrogenase (NAD(P)+): gspA (hp2017_0945).
  sn-Glycerol 3-phosphate <=> Glycerone phosphate. sn-Glycerol 3-phosphate + NADP+ <=> Glycerone phosphate + NADPH + H+ (R00844, EC 1.1.1.94). Catalysed by glycerol-3-phosphate dehydrogenase (NAD(P)+): gspA.
  sn-Glycerol 3-phosphate <=> 1-Acyl-sn-glycerol 3-phosphate. Acyl phosphate + sn-Glycerol 3-phosphate <=> 1-Acyl-sn-glycerol 3-phosphate + Orthophosphate (R12241, EC 2.3.1.275). Catalysed by acyl phosphate:glycerol-3-phosphate acyltransferase: plsY (hp2017_1444).
  1-Organyl-2-lyso-sn-glycero-3-phosphocholine <=> 1-Radyl-2-acyl-sn-glycero-3-phosphocholine. 1-Radyl-2-acyl-sn-glycero-3-phosphocholine + H2O <=> 1-Organyl-2-lyso-sn-glycero-3-phosphocholine + Carboxylate (R07387, EC 3.1.1.4). Catalysed by phospholipase A1/A2: hp2017_0478.
  1,2-Diacyl-sn-glycerol <=> Phosphatidate. ATP + 1,2-Diacyl-sn-glycerol <=> ADP + Phosphatidate (R02240, EC 2.7.1.107). Catalysed by diacylglycerol kinase (ATP): dgkA (hp2017_0686).
  CDP-diacylglycerol <=> Phosphatidylglycerophosphate. CDP-diacylglycerol + sn-Glycerol 3-phosphate <=> CMP + Phosphatidylglycerophosphate (R01801, EC 2.7.8.5). Catalysed by CDP-diacylglycerol---glycerol-3-phosphate 3-phosphatidyltransferase: pgsA (hp2017_0435).
  Phosphatidylglycerophosphate <=> Phosphatidylglycerol. Phosphatidylglycerophosphate + H2O <=> Phosphatidylglycerol + Orthophosphate (R02029, EC 3.1.3.27). Catalysed by phosphatidylglycerophosphatase A: pgpA (hp2017_0719).
  D-Glucose 6-phosphate <=> D-Glucose. ATP + D-Glucose <=> ADP + D-Glucose 6-phosphate (R00299, EC 2.7.1.2). Catalysed by glucokinase: glk.
  D-Glucose 6-phosphate <=> D-Fructose 6-phosphate (R00771, EC 5.3.1.9). Catalysed by glucose-6-phosphate isomerase: pgi.
  Glutathione <=> Cys-Gly. Glutathione + H2O <=> Cys-Gly + L-Glutamate (R00494, EC 3.4.19.13). Catalysed by gamma-glutamyltranspeptidase / glutathione hydrolase: ggt (hp2017_1071).
  Cys-Gly <=> Glycine + L-Cysteine. Cys-Gly + H2O <=> L-Cysteine + Glycine (R00899, EC 3.4.11.1). Catalysed by leucyl aminopeptidase: pepA (hp2017_0557).
  Glutathione <=> (5-L-Glutamyl)-L-amino acid. Glutathione + L-Amino acid <=> Cys-Gly + (5-L-Glutamyl)-L-amino acid (R01262, EC 2.3.2.2). Catalysed by gamma-glutamyltranspeptidase / glutathione hydrolase: ggt.
  R-S-Glutathione <=> R-S-Cysteinylglycine. R-S-Glutathione + H2O <=> R-S-Cysteinylglycine + L-Glutamate (R03916, EC 2.3.2.2). Catalysed by gamma-glutamyltranspeptidase / glutathione hydrolase: ggt.
  R-S-Cysteinylglycine <=> S-Substituted L-cysteine. R-S-Cysteinylglycine + H2O <=> S-Substituted L-cysteine + Glycine (R04951, EC 3.4.11.1). Catalysed by leucyl aminopeptidase: pepA.
  L-Fuculose 1-phosphate <=> Glycerone phosphate. L-Fuculose 1-phosphate <=> Glycerone phosphate + (S)-Lactaldehyde (R02262, EC 4.1.2.17). Catalysed by L-fuculose-phosphate aldolase: hp2017_0119.
  Nitroalkane <=> Nitrite. Ethylnitronate + Oxygen + Reduced FMN <=> Acetaldehyde + Nitrite + FMN + H2O (R00025, EC 1.13.12.16). Catalysed by nitronate monooxygenase: hp2017_0756.
  4-Hydroxy-2-oxoglutarate <=> Glyoxylate. 4-Hydroxy-2-oxoglutarate <=> Pyruvate + Glyoxylate (R00470, EC 4.1.3.42). Catalysed by 2-dehydro-3-deoxyphosphogluconate aldolase / (4S)-4-hydroxy-2-oxoglutarate aldolase: hp2017_1050.
  ITP <=> IDP. ATP + IDP <=> ADP + ITP (R00722, EC 2.7.4.6). Catalysed by nucleoside-diphosphate kinase: ndk.
  Ethanol <=> Acetaldehyde. Ethanol + NADP+ <=> Acetaldehyde + NADPH + H+ (R00746, EC 1.1.1.2). Catalysed by alcohol dehydrogenase (NADP+): hp2017_1055, hp2017_1471.
  2-Oxosuccinamate <=> Oxaloacetate. 2-Oxosuccinamate + H2O <=> Oxaloacetate + Ammonia (R00348, EC 3.5.1.3). Catalysed by omega-amidase: hp2017_0317.
  Acyl-[acyl-carrier protein] <=> trans-2,3-Dehydroacyl-[acyl-carrier protein]. Acyl-[acyl-carrier protein] + NADP+ <=> trans-2,3-Dehydroacyl-[acyl-carrier protein] + NADPH + H+ (R01404, EC 1.3.1.10). Catalysed by enoyl-[acyl-carrier protein] reductase I: fabI.
  Deoxycytidine <=> dCMP. dCMP + H2O <=> Deoxycytidine + Orthophosphate (R01664, EC 3.1.3.5). Catalysed by 5'/3'-nucleotidase: surE.
  (R)-S-Lactoylglutathione <=> (R)-Lactate. (R)-S-Lactoylglutathione + H2O <=> Glutathione + (R)-Lactate (R01736, EC 3.1.2.6). Catalysed by hydroxyacylglutathione hydrolase: hp2017_0794.
  Arachidonate <=> Phosphatidylcholine. Phosphatidylcholine + H2O <=> 1-Acyl-sn-glycero-3-phosphocholine + Arachidonate (R01317, EC 3.1.1.4). Catalysed by phospholipase A1/A2: hp2017_0478.
  Nicotinamide-beta-riboside <=> Nicotinamide. Nicotinamide-beta-riboside + Orthophosphate <=> Nicotinamide + alpha-D-Ribose 1-phosphate (R02294, EC 2.4.2.1). Catalysed by purine-nucleoside phosphorylase: deoD.
  Nicotinamide-beta-riboside <=> Nicotinamide D-ribonucleotide. Nicotinamide D-ribonucleotide + H2O <=> Nicotinamide-beta-riboside + Orthophosphate (R02323, EC 3.1.3.5). Catalysed by 5'/3'-nucleotidase: surE.
  Nicotinamide D-ribonucleotide <=> NAD+. ATP + Nicotinamide D-ribonucleotide <=> Diphosphate + NAD+ (R00137, EC 2.7.7.18). Catalysed by nicotinate-nucleotide adenylyltransferase: nadD.
  Deoxyuridine <=> dUMP. dUMP + H2O <=> Deoxyuridine + Orthophosphate (R02102, EC 3.1.3.5). Catalysed by 5'/3'-nucleotidase: surE.
  Deoxyuridine <=> Uracil. Deoxyuridine + Orthophosphate <=> Uracil + 2-Deoxy-D-ribose 1-phosphate (R02484, EC 2.4.2.1). Catalysed by purine-nucleoside phosphorylase: deoD.
  beta-D-Fructose 6-phosphate <=> alpha-D-Glucose 6-phosphate. alpha-D-Glucose 6-phosphate <=> beta-D-Fructose 6-phosphate (R02740, EC 5.3.1.9). Catalysed by glucose-6-phosphate isomerase: pgi.
  2-Deoxy-D-ribose 1-phosphate <=> 2-Deoxy-D-ribose 5-phosphate (R02749, EC 5.4.2.7). Catalysed by phosphopentomutase: hp2017_1135.
  3-Oxoacyl-[acyl-carrier protein] <=> (3R)-3-Hydroxyacyl-[acyl-carrier protein]. (3R)-3-Hydroxyacyl-[acyl-carrier protein] + NADP+ <=> 3-Oxoacyl-[acyl-carrier protein] + NADPH + H+ (R02767, EC 1.1.1.100). Catalysed by 3-oxoacyl-[acyl-carrier protein] reductase: fabG.
  (3R)-3-Hydroxyacyl-[acyl-carrier protein] <=> trans-2,3-Dehydroacyl-[acyl-carrier protein]. (3R)-3-Hydroxyacyl-[acyl-carrier protein] <=> trans-2,3-Dehydroacyl-[acyl-carrier protein] + H2O (R10208, EC 4.2.1.59). Catalysed by 3-hydroxyacyl-[acyl-carrier-protein] dehydratase: hp2017_1335.
  UDP-N-acetylmuramoyl-L-alanine <=> UDP-N-acetylmuramoyl-L-alanyl-D-glutamate. ATP + UDP-N-acetylmuramoyl-L-alanine + D-Glutamate <=> ADP + Orthophosphate + UDP-N-acetylmuramoyl-L-alanyl-D-glutamate (R02783, EC 6.3.2.9). Catalysed by UDP-N-acetylmuramoylalanine--D-glutamate ligase: murD (hp2017_0473).
  UDP-N-acetylmuramoyl-L-alanyl-gamma-D-glutamyl-L-lysine <=> UDPMurNAc(oyl-L-Ala-D-gamma-Glu-L-Lys-D-Ala-D-Ala). ATP + UDP-N-acetylmuramoyl-L-alanyl-gamma-D-glutamyl-L-lysine + D-Alanyl-D-alanine <=> ADP + Orthophosphate + UDPMurNAc(oyl-L-Ala-D-gamma-Glu-L-Lys-D-Ala-D-Ala) (R04573, EC 6.3.2.10). Catalysed by UDP-N-acetylmuramoyl-tripeptide--D-alanyl-D-alanine ligase: murE1.
  UDPMurNAc(oyl-L-Ala-D-gamma-Glu-L-Lys-D-Ala-D-Ala) <=> MurAc(oyl-L-Ala-D-gamma-Glu-L-Lys-D-Ala-D-Ala)-diphospho-undecaprenol. UDPMurNAc(oyl-L-Ala-D-gamma-Glu-L-Lys-D-Ala-D-Ala) + di-trans,poly-cis-Undecaprenyl phosphate <=> UMP + MurAc(oyl-L-Ala-D-gamma-Glu-L-Lys-D-Ala-D-Ala)-diphospho-undecaprenol (R05629, EC 2.7.8.13). Catalysed by phospho-N-acetylmuramoyl-pentapeptide-transferase: mraY.
  MurAc(oyl-L-Ala-D-gamma-Glu-L-Lys-D-Ala-D-Ala)-diphospho-undecaprenol <=> Undecaprenyl-diphospho-N-acetylmuramoyl-(N-acetylglucosamine)-L-alanyl-gamma-D-glutamyl-L-lysyl-D-alanyl-D-alanine. MurAc(oyl-L-Ala-D-gamma-Glu-L-Lys-D-Ala-D-Ala)-diphospho-undecaprenol + UDP-N-acetyl-alpha-D-glucosamine <=> Undecaprenyl-diphospho-N-acetylmuramoyl-(N-acetylglucosamine)-L-alanyl-gamma-D-glutamyl-L-lysyl-D-alanyl-D-alanine + UDP (R05662, EC 2.4.1.227). Catalysed by UDP-N-acetylglucosamine--N-acetylmuramyl-(pentapeptide) pyrophosphoryl-undecaprenol N-acetylglucosamine transferase: murG.
  Pantetheine <=> Pantetheine 4'-phosphate. ATP + Pantetheine <=> ADP + Pantetheine 4'-phosphate (R02971, EC 2.7.1.33). Catalysed by type III pantothenate kinase: coaX.
  UDP-N-acetylmuramoyl-L-alanine <=> UDP-N-acetylmuramate. ATP + UDP-N-acetylmuramate + L-Alanine <=> ADP + Orthophosphate + UDP-N-acetylmuramoyl-L-alanine (R03193, EC 6.3.2.8). Catalysed by UDP-N-acetylmuramate--alanine ligase: murC (hp2017_0611).
  2',3'-Cyclic AMP <=> 3'-AMP. 2',3'-Cyclic AMP + H2O <=> 3'-AMP (R03537, EC 3.1.4.16). Catalysed by 2',3'-cyclic-nucleotide 2'-phosphodiesterase / 3'-nucleotidase: cpdB (hp2017_0110).
  3'-AMP <=> Adenosine. 3'-AMP + H2O <=> Adenosine + Orthophosphate (R01562, EC 3.1.3.6). Catalysed by 2',3'-cyclic-nucleotide 2'-phosphodiesterase / 3'-nucleotidase: cpdB; 5'/3'-nucleotidase: surE.
  2',3'-Cyclic UMP <=> 3'-UMP. 2',3'-Cyclic UMP + H2O <=> 3'-UMP (R03538, EC 3.1.4.16). Catalysed by 2',3'-cyclic-nucleotide 2'-phosphodiesterase / 3'-nucleotidase: cpdB.
  3'-UMP <=> Uridine. 3'-UMP + H2O <=> Uridine + Orthophosphate (R01877, EC 3.1.3.6). Catalysed by 2',3'-cyclic-nucleotide 2'-phosphodiesterase / 3'-nucleotidase: cpdB; 5'/3'-nucleotidase: surE.
  Carbamate <=> Carbamoyl phosphate. ATP + Carbamate <=> ADP + Carbamoyl phosphate (R01395, EC 6.3.5.5). Catalysed by carbamoyl-phosphate synthase large subunit: hp2017_0902; carbamoyl-phosphate synthase small subunit: hp2017_1193.
  D-Allose 6-phosphate <=> D-Allulose 6-phosphate (R09030, EC 5.3.1.6). Catalysed by ribose 5-phosphate isomerase B: rpi.
  Selenophosphoric acid <=> L-Selenocysteinyl-tRNA(Sec). L-Seryl-tRNA(Sec) + Selenophosphoric acid <=> L-Selenocysteinyl-tRNA(Sec) + Orthophosphate (R08219, EC 2.9.1.1). Catalysed by L-seryl-tRNA(Ser) seleniumtransferase: selA (hp2017_1448).
  Linoleate <=> Phosphatidylcholine. Phosphatidylcholine + H2O <=> 1-Acyl-sn-glycero-3-phosphocholine + Linoleate (R07064, EC 3.1.1.4). Catalysed by phospholipase A1/A2: hp2017_0478.
  Glutaminyl-tRNA <=> L-Glutamyl-tRNA(Gln). Glutaminyl-tRNA + L-Glutamate + Orthophosphate + ADP <=> L-Glutamyl-tRNA(Gln) + L-Glutamine + ATP + H2O (R03905, EC 6.3.5.7). Catalysed by aspartyl-tRNA(Asn)/glutamyl-tRNA(Gln) amidotransferase subunit A: gatA (hp2017_0813); aspartyl-tRNA(Asn)/glutamyl-tRNA(Gln) amidotransferase subunit B: gatB (hp2017_0648); aspartyl-tRNA(Asn)/glutamyl-tRNA(Gln) amidotransferase subunit C: hp2017_0955.
  L-Glutamyl-tRNA(Gln) <=> L-Glutamate. ATP + L-Glutamate + tRNA(Gln) <=> AMP + Diphosphate + L-Glutamyl-tRNA(Gln) (R03651, EC 6.1.1.24). Catalysed by nondiscriminating glutamyl-tRNA synthetase: hp2017_0633.
  2',3'-Cyclic CMP <=> 3'-CMP. 2',3'-Cyclic CMP + H2O <=> 3'-CMP (R03929, EC 3.1.4.16). Catalysed by 2',3'-cyclic-nucleotide 2'-phosphodiesterase / 3'-nucleotidase: cpdB.
  3'-CMP <=> Cytidine. 3'-CMP + H2O <=> Cytidine + Orthophosphate (R02370, EC 3.1.3.6). Catalysed by 2',3'-cyclic-nucleotide 2'-phosphodiesterase / 3'-nucleotidase: cpdB; 5'/3'-nucleotidase: surE.
  L-Selenocystathionine <=> Selenohomocysteine. L-Selenocystathionine + H2O <=> Selenohomocysteine + Ammonia + Pyruvate (R04941, EC 4.4.1.13). Catalysed by cysteine-S-conjugate beta-lyase: metB.
  L-Selenomethionine <=> Selenomethionyl-tRNA(Met). ATP + L-Selenomethionine + tRNA(Met) <=> AMP + Diphosphate + Selenomethionyl-tRNA(Met) (R04773, EC 6.1.1.10). Catalysed by methionyl-tRNA synthetase: metG2b (hp2017_09902).
  2',3'-Cyclic GMP <=> Guanosine 3'-phosphate. 2',3'-Cyclic GMP + H2O <=> Guanosine 3'-phosphate (R05135, EC 3.1.4.16). Catalysed by 2',3'-cyclic-nucleotide 2'-phosphodiesterase / 3'-nucleotidase: cpdB.
  Guanosine 3'-phosphate <=> Guanosine. Guanosine 3'-phosphate + H2O <=> Guanosine + Orthophosphate (R02148, EC 3.1.3.6). Catalysed by 2',3'-cyclic-nucleotide 2'-phosphodiesterase / 3'-nucleotidase: cpdB; 5'/3'-nucleotidase: surE.
  1-(1-Alkenyl)-sn-glycero-3-phosphoethanolamine <=> O-1-Alk-1-enyl-2-acyl-sn-glycero-3-phosphoethanolamine. O-1-Alk-1-enyl-2-acyl-sn-glycero-3-phosphoethanolamine + H2O <=> 1-(1-Alkenyl)-sn-glycero-3-phosphoethanolamine + Carboxylate (R07379, EC 3.1.1.4). Catalysed by phospholipase A1/A2: hp2017_0478.
  L-Allothreonine <=> L-2-Amino-3-oxobutanoic acid. L-Allothreonine + NADP+ <=> L-2-Amino-3-oxobutanoic acid + NADPH + H+ (R10851, EC 1.1.1.381). Catalysed by 3-hydroxy acid dehydrogenase / malonic semialdehyde reductase: hp2017_1048.
  (S)-2-Aminobutanoate <=> 2-Oxobutanoate. (S)-2-Aminobutanoate + 2-Oxoglutarate <=> 2-Oxobutanoate + L-Glutamate (R10991, EC 2.6.1.42). Catalysed by branched-chain amino acid aminotransferase: ilvE.
  H. pylori KDO2-lipid IVA <=> Stearoyl-KDO2-lipid IVA. Octadecanoyl-[acyl-carrier protein] + H. pylori KDO2-lipid IVA <=> Stearoyl-KDO2-lipid IVA + Acyl-carrier protein (R12193, EC 2.3.1.-). Catalysed by Kdo2-lipid IVA lauroyltransferase/acyltransferase: waaM.
  Acyl-[acyl-carrier protein] <=> Acyl phosphate. Acyl-[acyl-carrier protein] + Orthophosphate <=> Acyl phosphate + Acyl-carrier protein (R12240, EC 2.3.1.274). Catalysed by phosphate acyltransferase: plsX (hp2017_0205).
  Acyl-[acyl-carrier protein] + Malonyl-[acyl-carrier protein] <=> 3-Oxoacyl-[acyl-carrier protein] + CO2 + Acyl-carrier protein (R02768, EC 2.3.1.179). Catalysed by 3-oxoacyl-[acyl-carrier-protein] synthase II: fabF.

[Other genes on the map]
  fixN (hp2017_0149): cbb3-type cytochrome c oxidase subunit I [K00404; EC 7.1.1.9]
  fixO (hp2017_0150): cytochrome c oxidase cbb3-type subunit II [K00405]
  fixP (hp2017_0152): cytochrome c oxidase cbb3-type subunit III [K00406]
  fixQ (hp2017_0151): cytochrome c oxidase cbb3-type subunit IV [K00407]
  hp2017_1502: Ubiquinol-cytochrome C oxidoreductase iron-sulfur subunit [K00411; EC 7.1.1.8]
  petC (hp2017_1504): ubiquinol-cytochrome c reductase cytochrome c1 subunit [K00413]
  atpB1 (hp2017_0811): F-type H+-transporting ATPase subunit a [K02108]
  hp2017_1067: F-type H+-transporting ATPase subunit b [K02109]
  atpF1 (hp2017_1089): F-type H+-transporting ATPase subunit b [K02109]
  atpF2 (hp2017_1090): F-type H+-transporting ATPase subunit b [K02109]
  atpE2 (hp2017_1168): F-type H+-transporting ATPase subunit c [K02110]
  atpA (hp2017_1087): ATP synthase alpha subunit [K02111; EC 7.1.2.2, 7.2.2.1]
  atpB2 (hp2017_1085): ATP synthase beta subunit [K02112; EC 7.1.2.2, 7.2.2.1]
  atpH (hp2017_1088): F-type H+-transporting ATPase subunit delta [K02113]
  atpE1 (hp2017_1084): F-type H+-transporting ATPase subunit epsilon [K02114]
  atpG (hp2017_1086): F-type H+-transporting ATPase subunit gamma [K02115]
  waaC (hp2017_0286): Lipopolysaccharide heptosyltransferase I [K02841; EC 2.4.99.23]
  waaF (hp2017_1149): ADP-heptose--lipooligosaccharide heptosyltransferase II [K02843; EC 2.4.99.24]
  hp2017_0164: putative lipopolysaccharide biosynthesis protein [K03279; EC 2.4.1.58]
  hp2017_1353: lipopolysaccharide biosynthesis protein [K03279; EC 2.4.1.58]
  ftsI1 (hp2017_1508): putative cell division protein [K03587; EC 3.4.16.4]
  hp2017_0585: pencillin binding protein [K05366; EC 2.4.99.28, 3.4.16.4]
  ftsI2 (hp2017_1519): putative cell division protein [K05515; EC 3.4.16.4]

Name of this pathway: Metabolic pathways - Helicobacter pylori 2017
KEGG pathway hpq01100

[Modules complete in this genome]
  Cysteine biosynthesis, serine => cysteine (M00021)
  Shikimate pathway, phosphoenolpyruvate + erythrose-4P => chorismate (M00022)
  Tryptophan biosynthesis, chorismate => tryptophan (M00023)
  Adenine ribonucleotide biosynthesis, IMP => ADP,ATP (M00049)
  Guanine ribonucleotide biosynthesis, IMP => GDP,GTP (M00050)
  Pyrimidine ribonucleotide biosynthesis, UMP => UDP/UTP,CDP/CTP (M00052)
  Cytochrome c oxidase, cbb3-type (M00156)
  Deoxyribonucleotide biosynthesis, ADP/GDP/CDP/UDP => dATP/dGTP/dCTP/dUTP (M00053)
  CMP-KDO biosynthesis, ribulose-5P => CMP-KDO (M00063)
  ADP-LDmanHep biosynthesis, sedoheptulose-7P => ADP-LDmanHep (M00064)
  NADH:quinone oxidoreductase, prokaryotes (M00144)
  Citrate cycle, first carbon oxidation, oxaloacetate => 2-oxoglutarate (M00010)
  PRPP biosynthesis, ribose-5P => PRPP (M00005)
  Pentose phosphate pathway, non-oxidative phase, fructose-6P => ribose-5P (M00007)
  Entner-Doudoroff pathway, glucose-6P => glyceraldehyde-3P + pyruvate (M00008)
  Threonine biosynthesis, aspartate => homoserine => threonine (M00018)
  Coenzyme A biosynthesis, pantothenate => CoA (M00120)
  Heme biosynthesis, plants and bacteria, glutamate => heme (M00121)
  Biotin biosynthesis, pimeloyl-ACP/CoA => biotin (M00123)
  Cytochrome bc1 complex respiratory unit (M00151)
  UDP-Glc biosynthesis, Glc => UDP-Glc (M00549)
  F-type ATPase, prokaryotes and chloroplasts (M00157)
  Phosphate acetyltransferase-acetate kinase pathway, acetyl-CoA => acetate (M00579)
  Fatty acid biosynthesis, initiation (M00082)
  Fatty acid biosynthesis, elongation (M00083)
  Pyruvate oxidation, pyruvate => acetyl-CoA (M00307)
  Phosphatidylethanolamine (PE) biosynthesis, PA => PS => PE (M00093)
  Molybdenum cofactor biosynthesis, GTP => molybdenum cofactor (M00880)
  Menaquinone biosynthesis, modified futalosine pathway (M00931)
  Pyrimidine deoxyribonucleotide biosynthesis, UDP => dTTP (M00938)
  Proline degradation, proline => glutamate (M00970)
  UDP-GlcNAc biosynthesis, prokaryotes, Fru-6P => UDP-GlcNAc (M00909)
  Thiamine salvage pathway, HMP/HET => TMP (M00899)
  UDP-MurNAc biosynthesis, Fru-6P => UDP-MurNAc (M00995)
  GDP-L-Fuc biosynthesis, GDP-Man => GDP-L-Fuc (M01016)
  PreQ1 biosynthesis, GTP => 7-Aminomethyl-7-deazaguanine (M00988)
  CMP-Pse5Ac7Ac biosynthesis, UDP-GlcNAc => CMP-Pse5Ac7Ac (M01007)
